Transport, Inner Membrane in Achromobacter xylosoxidans (part 1 of 2)
Subsystem of Achromobacter xylosoxidans GCA_029837755.1 (cristalzucsd/Achromobacter_xylosoxidans), a genome-scale metabolic model of Achromobacter xylosoxidans. It holds 258 reactions and 213 genes.
The model file names no subsystems; reactions are grouped by the subsystem or pathway that their identifiers have in BiGG, VMH, KEGG or MetaCyc, so a group may be only a fragment of its pathway.

1. Sucrose transport via PEP:Pyr  (periplasm)
   Phosphoenolpyruvate [cytoplasm] + Sucrose [periplasm] -> Pyruvate [cytoplasm] + Sucrose 6-phosphate [cytoplasm]
   Genes: G_MDH0524165__46__1 [MDH0524165.1]

2. Pyruvate reversible transport via proton symport (periplasm)
   Pyruvate [periplasm] + H+ [periplasm] <-> H+ [cytoplasm] + Pyruvate [cytoplasm]

3. Taurine transport via ABC system (periplasm), EC 3.6.3.36
   ATP [cytoplasm] + H2O [cytoplasm] + Taurine [periplasm] -> H+ [cytoplasm] + ADP [cytoplasm] + Phosphate [cytoplasm] + Taurine [cytoplasm]
   Genes: G_MDH0524367__46__1 [MDH0524367.1] or G_MDH0524365__46__1 [MDH0524365.1] or G_MDH0521248__46__1 [MDH0521248.1] or G_MDH0521372__46__1 [MDH0521372.1] or G_MDH0521373__46__1 [MDH0521373.1]

4. 2-oxoglutarate reversible transport via symport (periplasm)
   H+ [periplasm] + 2-Oxoglutarate [periplasm] <-> 2-Oxoglutarate [cytoplasm] + H+ [cytoplasm]
   Genes: G_MDH0523742__46__1 [MDH0523742.1] or G_MDH0523742__46__1 [MDH0523742.1] or G_MDH0519252__46__1 [MDH0519252.1]

5. Trehalose transport via PEP:Pyr PTS (periplasm), EC 2.7.1.69
   Phosphoenolpyruvate [cytoplasm] + Trehalose [periplasm] -> Alpha,alpha'-Trehalose 6-phosphate [cytoplasm] + Pyruvate [cytoplasm]
   Genes: G_MDH0523554__46__1 [MDH0523554.1]

6. L-valine transport via ABC system (periplasm)
   L-Valine [periplasm] + ATP [cytoplasm] + H2O [cytoplasm] -> H+ [cytoplasm] + ADP [cytoplasm] + Phosphate [cytoplasm] + L-Valine [cytoplasm]
   Genes: (G_MDH0520474__46__1 [MDH0520474.1] or G_MDH0522174__46__1 [MDH0522174.1] or G_MDH0522174__46__1 [MDH0522174.1] or G_MDH0522090__46__1 [MDH0522090.1] or G_MDH0522271__46__1 [MDH0522271.1] or G_MDH0519320__46__1 [MDH0519320.1] or G_MDH0519355__46__1 [MDH0519355.1]) and (G_MDH0522173__46__1 [MDH0522173.1] or G_MDH0522089__46__1 [MDH0522089.1] or G_MDH0522272__46__1 [MDH0522272.1] or G_MDH0523990__46__1 [MDH0523990.1] or G_MDH0519319__46__1 [MDH0519319.1] or G_MDH0519354__46__1 [MDH0519354.1]) and (G_MDH0522172__46__1 [MDH0522172.1] or G_MDH0522273__46__1 [MDH0522273.1] or G_MDH0519318__46__1 [MDH0519318.1]) and (G_MDH0522171__46__1 [MDH0522171.1] or G_MDH0522274__46__1 [MDH0522274.1] or G_MDH0519317__46__1 [MDH0519317.1]) and (G_MDH0522170__46__1 [MDH0522170.1] or G_MDH0522158__46__1 [MDH0522158.1])

7. Acetoacetate transport via proton symport  (periplasm)
   H+ [periplasm] + Acetoacetate [periplasm] <-> H+ [cytoplasm] + Acetoacetate [cytoplasm]
   Genes: G_MDH0519337__46__1 [MDH0519337.1]

8. N-acetyl-D-mannosamine transport via PTS  (periplasm)
   Phosphoenolpyruvate [cytoplasm] + N-Acetyl-D-mannosamine [periplasm] -> N-Acetyl-D-mannosamine 6-phosphate [cytoplasm] + Pyruvate [cytoplasm]

9. Na+/Acetate symport (periplasm)
   Sodium [periplasm] + Acetate [periplasm] -> Acetate [cytoplasm] + Sodium [cytoplasm]
   Genes: G_MDH0520672__46__1 [MDH0520672.1]

10. Acetate reversible transport via proton symport (periplasm)
   H+ [periplasm] + Acetate [periplasm] <-> Acetate [cytoplasm] + H+ [cytoplasm]
   Genes: G_MDH0523041__46__1 [MDH0523041.1]

11. Adenine transport via proton symport (reversible) (periplasm)
   H+ [periplasm] + Adenine [periplasm] <-> H+ [cytoplasm] + Adenine [cytoplasm]
   Genes: G_MDH0520071__46__1 [MDH0520071.1] or G_MDH0524273__46__1 [MDH0524273.1] or G_MDH0524273__46__1 [MDH0524273.1]

12. CO2 transporter via diffusion (periplasm)
   CO2 [periplasm] <-> CO2 [cytoplasm]
   Genes: none (spontaneous)

13. L-alanine transport via ABC system (periplasm)
   ATP [cytoplasm] + H2O [cytoplasm] + L-Alanine [periplasm] -> H+ [cytoplasm] + ADP [cytoplasm] + Phosphate [cytoplasm] + L-Alanine [cytoplasm]
   Genes: (G_MDH0520474__46__1 [MDH0520474.1] or G_MDH0522174__46__1 [MDH0522174.1] or G_MDH0522174__46__1 [MDH0522174.1] or G_MDH0522090__46__1 [MDH0522090.1] or G_MDH0522271__46__1 [MDH0522271.1] or G_MDH0519320__46__1 [MDH0519320.1] or G_MDH0519355__46__1 [MDH0519355.1]) and (G_MDH0522173__46__1 [MDH0522173.1] or G_MDH0522089__46__1 [MDH0522089.1] or G_MDH0522272__46__1 [MDH0522272.1] or G_MDH0523990__46__1 [MDH0523990.1] or G_MDH0519319__46__1 [MDH0519319.1] or G_MDH0519354__46__1 [MDH0519354.1]) and (G_MDH0522172__46__1 [MDH0522172.1] or G_MDH0522273__46__1 [MDH0522273.1] or G_MDH0519318__46__1 [MDH0519318.1]) and (G_MDH0522171__46__1 [MDH0522171.1] or G_MDH0522274__46__1 [MDH0522274.1] or G_MDH0519317__46__1 [MDH0519317.1]) and (G_MDH0522170__46__1 [MDH0522170.1] or G_MDH0522158__46__1 [MDH0522158.1])

14. L-aspartate transport in via proton symport (periplasm)
   H+ [periplasm] + L-Aspartate [periplasm] -> H+ [cytoplasm] + L-Aspartate [cytoplasm]
   Genes: G_MDH0521525__46__1 [MDH0521525.1]

15. L-aspartate uptake via facillitated diffusion
   L-Aspartate [periplasm] <-> L-Aspartate [cytoplasm]
   Genes: G_MDH0523989__46__1 [MDH0523989.1]

16. Guanine transport via diffusion (periplasm)
   Guanine [periplasm] <-> Guanine [cytoplasm]
   Genes: G_MDH0524273__46__1 [MDH0524273.1]

17. Aspartate transport via proton symport (2 H) (periplasm)
   2 H+ [periplasm] + L-Aspartate [periplasm] -> 2 H+ [cytoplasm] + L-Aspartate [cytoplasm]
   Genes: G_MDH0521525__46__1 [MDH0521525.1]

18. Hypoxanthine transport (periplasm)
   Hypoxanthine [periplasm] <-> Hypoxanthine [cytoplasm]
   Genes: G_MDH0524273__46__1 [MDH0524273.1]

19. Nicotinic acid uptake (periplasm)
   Nicotinate [periplasm] -> Nicotinate [cytoplasm]

20. Fumarate transport via proton symport (2 H) (periplasm)
   Fumarate [periplasm] + 2 H+ [periplasm] -> 2 H+ [cytoplasm] + Fumarate [cytoplasm]
   Genes: G_MDH0521525__46__1 [MDH0521525.1]

21. Fumarate transport via diffusion in (periplasm)
   Fumarate [periplasm] <-> Fumarate [cytoplasm]
   Genes: G_MDH0523989__46__1 [MDH0523989.1]

22. Succinate:fumarate antiporter (periplasm)
   Fumarate [periplasm] + Succinate [cytoplasm] <-> Succinate [periplasm] + Fumarate [cytoplasm]

23. Succinate transport via proton symport (2 H) (periplasm)
   2 H+ [periplasm] + Succinate [periplasm] -> 2 H+ [cytoplasm] + Succinate [cytoplasm]
   Genes: G_MDH0521525__46__1 [MDH0521525.1] or G_MDH0522633__46__1 [MDH0522633.1]

24. Tartrate/succinate antiporter (periplasm)
   L-tartrate [periplasm] + Succinate [cytoplasm] <-> L-tartrate [cytoplasm] + Succinate [periplasm]
   Genes: G_MDH0519636__46__1 [MDH0519636.1]

25. Succinate:malate antiporter (periplasm)
   L-Malate [periplasm] + Succinate [cytoplasm] <-> Succinate [periplasm] + L-Malate [cytoplasm]

26. Succinate transport via diffusion in (periplasm)
   Succinate [periplasm] <-> Succinate [cytoplasm]
   Genes: G_MDH0523989__46__1 [MDH0523989.1]

27. Citrate transport via succinate antiport (periplasm)
   Citrate [periplasm] + Succinate [cytoplasm] -> Succinate [periplasm] + Citrate [cytoplasm]
   Genes: G_MDH0519636__46__1 [MDH0519636.1]

28. Cytosine transport in via proton symport (periplasm)
   H+ [periplasm] + Cytosine [periplasm] -> H+ [cytoplasm] + Cytosine [cytoplasm]

29. Acetaldehyde reversible transport (periplasm)
   Acetaldehyde [periplasm] <-> Acetaldehyde [cytoplasm]
   Genes: none (spontaneous)

30. 2-dehydro-3-deoxy-D-gluconate transport via proton symport, reversible (periplasm)
   H+ [periplasm] + 2-Dehydro-3-deoxy-D-gluconate [periplasm] <-> 2-Dehydro-3-deoxy-D-gluconate [cytoplasm] + H+ [cytoplasm]
   Genes: G_MDH0522897__46__1 [MDH0522897.1]

31. Butanesulfonate transport via ABC system (periplasm)
   ATP [cytoplasm] + Butanesulfonate [periplasm] + H2O [cytoplasm] -> H+ [cytoplasm] + ADP [cytoplasm] + Phosphate [cytoplasm] + Butanesulfonate [cytoplasm]
   Genes: (G_MDH0519879__46__1 [MDH0519879.1] and G_MDH0519884__46__1 [MDH0519884.1] and G_MDH0519886__46__1 [MDH0519886.1]) or (G_MDH0524367__46__1 [MDH0524367.1] and G_MDH0524365__46__1 [MDH0524365.1] and (G_MDH0524366__46__1 [MDH0524366.1] or G_MDH0524366__46__1 [MDH0524366.1]))

32. Butyrate transport via proton symport, reversible (periplasm)
   H+ [periplasm] + Butyrate (n-C4:0) [periplasm] <-> H+ [cytoplasm] + Butyrate (n-C4:0) [cytoplasm]
   Genes: G_MDH0519337__46__1 [MDH0519337.1]

33. Phenylacetaldehyde reversible transport via proton symport (periplasm)
   H+ [periplasm] + Phenylacetaldehyde [periplasm] <-> H+ [cytoplasm] + Phenylacetaldehyde [cytoplasm]

34. Isethionate transport via ABC system (periplasm)
   Isethionic acid [periplasm] + ATP [cytoplasm] + H2O [cytoplasm] -> H+ [cytoplasm] + ADP [cytoplasm] + Phosphate [cytoplasm] + Isethionic acid [cytoplasm]
   Genes: (G_MDH0524367__46__1 [MDH0524367.1] and G_MDH0524365__46__1 [MDH0524365.1] and (G_MDH0524366__46__1 [MDH0524366.1] or G_MDH0524366__46__1 [MDH0524366.1])) or (G_MDH0519879__46__1 [MDH0519879.1] and G_MDH0519884__46__1 [MDH0519884.1] and G_MDH0519886__46__1 [MDH0519886.1]) or G_MDH0521372__46__1 [MDH0521372.1]

35. Na+/myo-inositol symporter (periplasm)
   Sodium [periplasm] + Myo-Inositol [periplasm] -> Myo-Inositol [cytoplasm] + Sodium [cytoplasm]

36. Formaldehyde transport via diffusion (periplasm)
   Formaldehyde [periplasm] <-> Formaldehyde [cytoplasm]
   Genes: none (spontaneous)

37. L-lactate reversible transport via proton symport (periplasm)
   H+ [periplasm] + L-Lactate [periplasm] <-> H+ [cytoplasm] + L-Lactate [cytoplasm]

38. Malate transport via proton symport (2 H) (periplasm)
   2 H+ [periplasm] + L-Malate [periplasm] -> 2 H+ [cytoplasm] + L-Malate [cytoplasm]
   Genes: G_MDH0521525__46__1 [MDH0521525.1]

39. Malate transport via proton symport (3 H) (periplasm)
   3 H+ [periplasm] + L-Malate [periplasm] -> 3 H+ [cytoplasm] + L-Malate [cytoplasm]
   Genes: G_MDH0521565__46__1 [MDH0521565.1] or G_MDH0519280__46__1 [MDH0519280.1] or G_MDH0521649__46__1 [MDH0521649.1] or G_MDH0522329__46__1 [MDH0522329.1] or G_MDH0524965__46__1 [MDH0524965.1]

40. NMN permease (periplasm)
   NMN [periplasm] -> NMN [cytoplasm]
   Genes: G_MDH0524765__46__1 [MDH0524765.1] or G_MDH0520941__46__1 [MDH0520941.1]

41. Pantothenate sodium symporter (periplasm)
   (R)-Pantothenate [periplasm] + Sodium [periplasm] -> (R)-Pantothenate [cytoplasm] + Sodium [cytoplasm]

42. D-methionine transport via ABC system (periplasm)
   ATP [cytoplasm] + H2O [cytoplasm] + D-Methionine [periplasm] -> H+ [cytoplasm] + D-Methionine [cytoplasm] + ADP [cytoplasm] + Phosphate [cytoplasm]
   Genes: ((G_MDH0519888__46__1 [MDH0519888.1] or G_MDH0519880__46__1 [MDH0519880.1] or G_MDH0521891__46__1 [MDH0521891.1] or G_MDH0524098__46__1 [MDH0524098.1] or G_MDH0524295__46__1 [MDH0524295.1] or G_MDH0519382__46__1 [MDH0519382.1] or G_MDH0519632__46__1 [MDH0519632.1]) and (G_MDH0519882__46__1 [MDH0519882.1] or G_MDH0521893__46__1 [MDH0521893.1] or G_MDH0521893__46__1 [MDH0521893.1])) or G_MDH0519881__46__1 [MDH0519881.1] or G_MDH0521892__46__1 [MDH0521892.1] or G_MDH0524297__46__1 [MDH0524297.1]

43. L-isoleucine transport via ABC system (periplasm)
   ATP [cytoplasm] + L-Isoleucine [periplasm] + H2O [cytoplasm] -> H+ [cytoplasm] + ADP [cytoplasm] + Phosphate [cytoplasm] + L-Isoleucine [cytoplasm]
   Genes: (G_MDH0520474__46__1 [MDH0520474.1] or G_MDH0522174__46__1 [MDH0522174.1] or G_MDH0522174__46__1 [MDH0522174.1] or G_MDH0522090__46__1 [MDH0522090.1] or G_MDH0522271__46__1 [MDH0522271.1] or G_MDH0519320__46__1 [MDH0519320.1] or G_MDH0519355__46__1 [MDH0519355.1]) and (G_MDH0522173__46__1 [MDH0522173.1] or G_MDH0522089__46__1 [MDH0522089.1] or G_MDH0522272__46__1 [MDH0522272.1] or G_MDH0523990__46__1 [MDH0523990.1] or G_MDH0519319__46__1 [MDH0519319.1] or G_MDH0519354__46__1 [MDH0519354.1]) and (G_MDH0522172__46__1 [MDH0522172.1] or G_MDH0522273__46__1 [MDH0522273.1] or G_MDH0519318__46__1 [MDH0519318.1]) and (G_MDH0522171__46__1 [MDH0522171.1] or G_MDH0522274__46__1 [MDH0522274.1] or G_MDH0519317__46__1 [MDH0519317.1]) and (G_MDH0522170__46__1 [MDH0522170.1] or G_MDH0522158__46__1 [MDH0522158.1])

44. L-proline transport via ABC system (periplasm)
   ATP [cytoplasm] + L-Proline [periplasm] + H2O [cytoplasm] -> H+ [cytoplasm] + ADP [cytoplasm] + Phosphate [cytoplasm] + L-Proline [cytoplasm]
   Genes: G_MDH0523999__46__1 [MDH0523999.1] and G_MDH0523998__46__1 [MDH0523998.1]

45. Putrescine transport via ABC system (periplasm), EC 3.6.3.31
   Putrescine [periplasm] + ATP [cytoplasm] + H2O [cytoplasm] -> H+ [cytoplasm] + ADP [cytoplasm] + Phosphate [cytoplasm] + Putrescine [cytoplasm]
   Genes: (G_MDH0520368__46__1 [MDH0520368.1] and G_MDH0520367__46__1 [MDH0520367.1] and G_MDH0520369__46__1 [MDH0520369.1] and G_MDH0520366__46__1 [MDH0520366.1]) or (G_MDH0524678__46__1 [MDH0524678.1] and (G_MDH0524677__46__1 [MDH0524677.1] or G_MDH0522073__46__1 [MDH0522073.1]) and G_MDH0524675__46__1 [MDH0524675.1] and G_MDH0524676__46__1 [MDH0524676.1])

46. Putrescine/ornithine antiporter (periplasm)
   Putrescine [periplasm] + Ornithine [cytoplasm] <-> Ornithine [periplasm] + Putrescine [cytoplasm]
   Genes: G_MDH0523620__46__1 [MDH0523620.1]

47. Ornithine transport via ABC system (periplasm), EC 3.6.3.21
   ATP [cytoplasm] + Ornithine [periplasm] + H2O [cytoplasm] -> H+ [cytoplasm] + ADP [cytoplasm] + Phosphate [cytoplasm] + Ornithine [cytoplasm]
   Genes: G_MDH0522255__46__1 [MDH0522255.1] and G_MDH0522718__46__1 [MDH0522718.1] and G_MDH0522719__46__1 [MDH0522719.1]

48. L-carnitine transport via ABC system (periplasm)
   ATP [cytoplasm] + L-Carnitine [periplasm] + H2O [cytoplasm] -> H+ [cytoplasm] + ADP [cytoplasm] + Phosphate [cytoplasm] + L-Carnitine [cytoplasm]
   Genes: G_MDH0523999__46__1 [MDH0523999.1] and G_MDH0523998__46__1 [MDH0523998.1]

49. Crotonobetaine transport via ABC system (periplasm)
   Crotonobetaine [periplasm] + ATP [cytoplasm] + H2O [cytoplasm] -> H+ [cytoplasm] + Crotonobetaine [cytoplasm] + ADP [cytoplasm] + Phosphate [cytoplasm]
   Genes: (G_MDH0523997__46__1 [MDH0523997.1] or G_MDH0522004__46__1 [MDH0522004.1]) and G_MDH0523999__46__1 [MDH0523999.1]

50. S-methylmethionine permease (periplasm)
   H+ [periplasm] + S-Methyl-L-methionine [periplasm] -> H+ [cytoplasm] + S-Methyl-L-methionine [cytoplasm]
   Genes: G_MDH0522119__46__1 [MDH0522119.1]

51. Glycolate transport via sodium symport (periplasm)
   Sodium [periplasm] + Glycolate [periplasm] -> Glycolate [cytoplasm] + Sodium [cytoplasm]
   Genes: G_MDH0520672__46__1 [MDH0520672.1]

52. Glycolate transport via proton symport, reversible (periplasm)
   H+ [periplasm] + Glycolate [periplasm] <-> H+ [cytoplasm] + Glycolate [cytoplasm]

53. Glycerol transport via channel (periplasm)
   Glycerol [cytoplasm] <-> Glycerol [periplasm]

54. H2O transport via diffusion (periplasm)
   H2O [periplasm] <-> H2O [cytoplasm]
   Genes: G_MDH0522213__46__1 [MDH0522213.1]

55. L-glutamate transport via proton symport, reversible (periplasm)
   H+ [periplasm] + L-Glutamate [periplasm] <-> H+ [cytoplasm] + L-Glutamate [cytoplasm]
   Genes: G_MDH0521525__46__1 [MDH0521525.1]

56. 4-aminobutyrate/glutamate antiport (periplasm)
   4-Aminobutanoate [cytoplasm] + L-Glutamate [periplasm] <-> 4-Aminobutanoate [periplasm] + L-Glutamate [cytoplasm]
   Genes: G_MDH0522724__46__1 [MDH0522724.1]

57. 4-aminobutyrate transport in via proton symport (periplasm)
   H+ [periplasm] + 4-Aminobutanoate [periplasm] -> H+ [cytoplasm] + 4-Aminobutanoate [cytoplasm]
   Genes: G_MDH0521143__46__1 [MDH0521143.1]

58. Na+/glutamate symport (periplasm)
   Sodium [periplasm] + L-Glutamate [periplasm] -> L-Glutamate [cytoplasm] + Sodium [cytoplasm]
   Genes: G_MDH0521018__46__1 [MDH0521018.1]

59. Glyceraldehyde facilitated diffusion (periplasm)
   D-Glyceraldehyde [periplasm] <-> D-Glyceraldehyde [cytoplasm]
   Genes: G_MDH0522213__46__1 [MDH0522213.1]

60. D-galacturonate transport via proton symport, reversible (periplasm)
   H+ [periplasm] + D-Galacturonate [periplasm] <-> H+ [cytoplasm] + D-Galacturonate [cytoplasm]
   Genes: G_MDH0520081__46__1 [MDH0520081.1] or G_MDH0518722__46__1 [MDH0518722.1]

61. Urea transport via facilitate diffusion (periplasm)
   Urea [periplasm] <-> Urea [cytoplasm]
   Genes: G_MDH0524359__46__1 [MDH0524359.1]

62. Xanthine transport in via proton symport (periplasm)
   H+ [periplasm] + Xanthine [periplasm] -> H+ [cytoplasm] + Xanthine [cytoplasm]
   Genes: G_MDH0520071__46__1 [MDH0520071.1]

63. D-glucuronate transport via proton symport, reversible (periplasm)
   H+ [periplasm] + D-Glucuronate [periplasm] <-> H+ [cytoplasm] + D-Glucuronate [cytoplasm]
   Genes: G_MDH0522897__46__1 [MDH0522897.1]

64. Guanine transport in via proton symport (periplasm)
   H+ [periplasm] + Guanine [periplasm] -> H+ [cytoplasm] + Guanine [cytoplasm]
   Genes: G_MDH0520071__46__1 [MDH0520071.1]

65. H2s transport (periplasm)
   Hydrogen sulfide [cytoplasm] -> Hydrogen sulfide [periplasm]
   Genes: none (spontaneous)

66. L-homoserineserine efflux via proton symport
   H+ [periplasm] + L-Homoserine [cytoplasm] -> H+ [cytoplasm] + L-Homoserine [periplasm]
   Genes: G_MDH0519393__46__1 [MDH0519393.1] or G_MDH0519390__46__1 [MDH0519390.1] or G_MDH0523468__46__1 [MDH0523468.1] or G_MDH0522299__46__1 [MDH0522299.1] or G_MDH0522328__46__1 [MDH0522328.1] or G_MDH0520999__46__1 [MDH0520999.1] or G_MDH0518612__46__1 [MDH0518612.1] or G_MDH0524432__46__1 [MDH0524432.1] or G_MDH0522501__46__1 [MDH0522501.1] or G_MDH0519390__46__1 [MDH0519390.1] or G_MDH0519580__46__1 [MDH0519580.1] or G_MDH0519580__46__1 [MDH0519580.1]

67. O-Acetyl-L-serine export via facilitated transport
   O-Acetyl-L-serine [cytoplasm] -> O-Acetyl-L-serine [periplasm]
   Genes: G_MDH0520999__46__1 [MDH0520999.1] or G_MDH0519015__46__1 [MDH0519015.1]

68. Phosphatidylglycerol transport via ABC system (n-C16:1, periplasm)
   Phosphatidylglycerol (dihexadec-9-enoyl, n-C16:1) [cytoplasm] + ATP [cytoplasm] + H2O [cytoplasm] -> H+ [cytoplasm] + ADP [cytoplasm] + Phosphate [cytoplasm] + Phosphatidylglycerol (dihexadec-9-enoyl, n-C16:1) [periplasm]
   Genes: G_MDH0520340__46__1 [MDH0520340.1]

69. Phosphatidylglycerophosphate transport via ABC system (n-C12:0, periplasm)
   ATP [cytoplasm] + H2O [cytoplasm] + Phosphatidylglycerophosphate (didodecanoyl, n-C12:0) [cytoplasm] -> H+ [cytoplasm] + ADP [cytoplasm] + Phosphate [cytoplasm] + Phosphatidylglycerophosphate (didodecanoyl, n-C12:0) [periplasm]
   Genes: G_MDH0520340__46__1 [MDH0520340.1]

70. Phosphatidylglycerophosphate transport via ABC system (n-C16:1, periplasm)
   ATP [cytoplasm] + Phosphatidylglycerophosphate (dihexadec-9-enoyl, n-C16:1) [cytoplasm] + H2O [cytoplasm] -> H+ [cytoplasm] + ADP [cytoplasm] + Phosphate [cytoplasm] + Phosphatidylglycerophosphate (dihexadec-9-enoyl, n-C16:1) [periplasm]
   Genes: G_MDH0520340__46__1 [MDH0520340.1]

71. Phosphatidylglycerophosphate transport via ABC system (n-C18:1, periplasm)
   ATP [cytoplasm] + H2O [cytoplasm] + Phosphatidylglycerophosphate (dioctadec-11-enoyl, n-C18:1) [cytoplasm] -> H+ [cytoplasm] + ADP [cytoplasm] + Phosphate [cytoplasm] + Phosphatidylglycerophosphate (dioctadec-11-enoyl, n-C18:1) [periplasm]
   Genes: G_MDH0520340__46__1 [MDH0520340.1]

72. Phosphatidate transport via ABC system (n-C12:0, periplasm)
   ATP [cytoplasm] + H2O [cytoplasm] + 1,2-didodecanoyl-sn-glycerol 3-phosphate [cytoplasm] -> H+ [cytoplasm] + ADP [cytoplasm] + Phosphate [cytoplasm] + 1,2-didodecanoyl-sn-glycerol 3-phosphate [periplasm]
   Genes: G_MDH0520340__46__1 [MDH0520340.1]

73. Phosphatidate transport via ABC system (n-C16:0, periplasm)
   1,2-dihexadecanoyl-sn-glycerol 3-phosphate [cytoplasm] + ATP [cytoplasm] + H2O [cytoplasm] -> H+ [cytoplasm] + ADP [cytoplasm] + Phosphate [cytoplasm] + 1,2-dihexadecanoyl-sn-glycerol 3-phosphate [periplasm]
   Genes: G_MDH0520340__46__1 [MDH0520340.1]

74. Hexanoate transport via proton symport, reversible (periplasm)
   H+ [periplasm] + Hexanoate (n-C6:0) [periplasm] <-> H+ [cytoplasm] + Hexanoate (n-C6:0) [cytoplasm]
   Genes: G_MDH0519337__46__1 [MDH0519337.1]

75. Sn-glycerol-3-phosphoethanolamine transport via ABC system (periplasm)
   Sn-Glycero-3-phosphoethanolamine [periplasm] + ATP [cytoplasm] + H2O [cytoplasm] -> H+ [cytoplasm] + ADP [cytoplasm] + Phosphate [cytoplasm] + Sn-Glycero-3-phosphoethanolamine [cytoplasm]
   Genes: (G_MDH0522311__46__1 [MDH0522311.1] or G_MDH0522166__46__1 [MDH0522166.1]) and (G_MDH0522312__46__1 [MDH0522312.1] or G_MDH0522163__46__1 [MDH0522163.1]) and G_MDH0522164__46__1 [MDH0522164.1] and G_MDH0522165__46__1 [MDH0522165.1]

76. Sn-glycerol-3-phosphocholine transport via ABC system (periplasm)
   ATP [cytoplasm] + Sn-Glycero-3-phosphocholine [periplasm] + H2O [cytoplasm] -> H+ [cytoplasm] + Sn-Glycero-3-phosphocholine [cytoplasm] + ADP [cytoplasm] + Phosphate [cytoplasm]
   Genes: (G_MDH0522311__46__1 [MDH0522311.1] or G_MDH0522166__46__1 [MDH0522166.1]) and (G_MDH0522312__46__1 [MDH0522312.1] or G_MDH0522163__46__1 [MDH0522163.1]) and G_MDH0522164__46__1 [MDH0522164.1] and G_MDH0522165__46__1 [MDH0522165.1]

77. Phosphatidate transport via ABC system (n-C18:1, periplasm)
   1,2-dioctadec-11-enoyl-sn-glycerol 3-phosphate [cytoplasm] + ATP [cytoplasm] + H2O [cytoplasm] -> H+ [cytoplasm] + ADP [cytoplasm] + Phosphate [cytoplasm] + 1,2-dioctadec-11-enoyl-sn-glycerol 3-phosphate [periplasm]
   Genes: G_MDH0520340__46__1 [MDH0520340.1]

78. Phosphatidylglycerol transport via ABC system (n-C16:0, periplasm)
   ATP [cytoplasm] + Phosphatidylglycerol (dihexadecanoyl, n-C16:0) [cytoplasm] + H2O [cytoplasm] -> H+ [cytoplasm] + ADP [cytoplasm] + Phosphate [cytoplasm] + Phosphatidylglycerol (dihexadecanoyl, n-C16:0) [periplasm]
   Genes: G_MDH0520340__46__1 [MDH0520340.1]

79. Phosphatidylglycerophosphate transport via ABC system (n-C14:0, periplasm)
   ATP [cytoplasm] + Phosphatidylglycerophosphate (ditetradecanoyl, n-C14:0) [cytoplasm] + H2O [cytoplasm] -> H+ [cytoplasm] + ADP [cytoplasm] + Phosphate [cytoplasm] + Phosphatidylglycerophosphate (ditetradecanoyl, n-C14:0) [periplasm]
   Genes: G_MDH0520340__46__1 [MDH0520340.1]

80. Hydrogen transport diffusion (periplasm)
   Hydrogen [periplasm] <-> Hydrogen [cytoplasm]
   Genes: none (spontaneous)

81. KDO(2)-lipid IV A transport via ABC system (periplasm)
   ATP [cytoplasm] + H2O [cytoplasm] + KDO(2)-lipid IV(A) [cytoplasm] -> H+ [cytoplasm] + ADP [cytoplasm] + Phosphate [cytoplasm] + KDO(2)-lipid IV(A) [periplasm]
   Genes: G_MDH0520340__46__1 [MDH0520340.1]

82. Phosphatidylethanolamine transport via ABC system (n-C14:1, periplasm)
   ATP [cytoplasm] + Phosphatidylethanolamine (ditetradec-7-enoyl, n-C14:1) [cytoplasm] + H2O [cytoplasm] -> H+ [cytoplasm] + ADP [cytoplasm] + Phosphate [cytoplasm] + Phosphatidylethanolamine (ditetradec-7-enoyl, n-C14:1) [periplasm]
   Genes: G_MDH0520340__46__1 [MDH0520340.1]

83. Phosphatidylethanolamine transport via ABC system (n-C16:0, periplasm)
   ATP [cytoplasm] + Phosphatidylethanolamine (dihexadecanoyl, n-C16:0) [cytoplasm] + H2O [cytoplasm] -> H+ [cytoplasm] + ADP [cytoplasm] + Phosphate [cytoplasm] + Phosphatidylethanolamine (dihexadecanoyl, n-C16:0) [periplasm]
   Genes: G_MDH0520340__46__1 [MDH0520340.1]

84. Phosphatidylethanolamine transport via ABC system (n-C16:1, periplasm)
   ATP [cytoplasm] + H2O [cytoplasm] + Phosphatidylethanolamine (dihexadec-9enoyl, n-C16:1) [cytoplasm] -> H+ [cytoplasm] + ADP [cytoplasm] + Phosphate [cytoplasm] + Phosphatidylethanolamine (dihexadec-9enoyl, n-C16:1) [periplasm]
   Genes: G_MDH0520340__46__1 [MDH0520340.1]

85. Phosphatidylglycerol transport via ABC system (n-C14:0, periplasm)
   ATP [cytoplasm] + H2O [cytoplasm] + Phosphatidylglycerol (ditetradecanoyl, n-C14:0) [cytoplasm] -> H+ [cytoplasm] + ADP [cytoplasm] + Phosphate [cytoplasm] + Phosphatidylglycerol (ditetradecanoyl, n-C14:0) [periplasm]
   Genes: G_MDH0520340__46__1 [MDH0520340.1]

86. Phosphatidylglycerol transport via ABC system (n-C14:1, periplasm)
   ATP [cytoplasm] + H2O [cytoplasm] + Phosphatidylglycerol (ditetradec-7-enoyl, n-C14:1) [cytoplasm] -> H+ [cytoplasm] + Phosphatidylglycerol (ditetradec-7-enoyl, n-C14:1) [periplasm] + ADP [cytoplasm] + Phosphate [cytoplasm]
   Genes: G_MDH0520340__46__1 [MDH0520340.1]

87. Phosphatidylglycerol transport via ABC system (n-C18:0, periplasm)
   ATP [cytoplasm] + Phosphatidylglycerol (dioctadecanoyl, n-C18:0) [cytoplasm] + H2O [cytoplasm] -> H+ [cytoplasm] + ADP [cytoplasm] + Phosphate [cytoplasm] + Phosphatidylglycerol (dioctadecanoyl, n-C18:0) [periplasm]
   Genes: G_MDH0520340__46__1 [MDH0520340.1]

88. Phosphatidylglycerol transport via ABC system (n-C18:1, periplasm)
   ATP [cytoplasm] + H2O [cytoplasm] + Phosphatidylglycerol (dioctadec-11-enoyl, n-C18:1) [cytoplasm] -> H+ [cytoplasm] + ADP [cytoplasm] + Phosphate [cytoplasm] + Phosphatidylglycerol (dioctadec-11-enoyl, n-C18:1) [periplasm]
   Genes: G_MDH0520340__46__1 [MDH0520340.1]

89. Phosphatidylglycerophosphate transport via ABC system (n-C14:1, periplasm)
   Phosphatidylglycerophosphate (ditetradec-7-enoyl, n-C14:1) [cytoplasm] + ATP [cytoplasm] + H2O [cytoplasm] -> H+ [cytoplasm] + ADP [cytoplasm] + Phosphate [cytoplasm] + Phosphatidylglycerophosphate (ditetradec-7-enoyl, n-C14:1) [periplasm]
   Genes: G_MDH0520340__46__1 [MDH0520340.1]

90. Phosphatidylglycerophosphate transport via ABC system (n-C16:0, periplasm)
   ATP [cytoplasm] + Phosphatidylglycerophosphate (dihexadecanoyl, n-C16:0) [cytoplasm] + H2O [cytoplasm] -> H+ [cytoplasm] + Phosphatidylglycerophosphate (dihexadecanoyl, n-C16:0) [periplasm] + ADP [cytoplasm] + Phosphate [cytoplasm]
   Genes: G_MDH0520340__46__1 [MDH0520340.1]

91. Phosphatidylglycerophosphate transport via ABC system (n-C18:0, periplasm)
   ATP [cytoplasm] + H2O [cytoplasm] + Phosphatidylglycerophosphate (dioctadecanoyl, n-C18:0) [cytoplasm] -> H+ [cytoplasm] + ADP [cytoplasm] + Phosphate [cytoplasm] + Phosphatidylglycerophosphate (dioctadecanoyl, n-C18:0) [periplasm]
   Genes: G_MDH0518768__46__1 [MDH0518768.1]

92. Phosphatidate transport via ABC system (n-C14:0, periplasm)
   1,2-ditetradecanoyl-sn-glycerol 3-phosphate [cytoplasm] + ATP [cytoplasm] + H2O [cytoplasm] -> H+ [cytoplasm] + ADP [cytoplasm] + Phosphate [cytoplasm] + 1,2-ditetradecanoyl-sn-glycerol 3-phosphate [periplasm]
   Genes: G_MDH0520340__46__1 [MDH0520340.1]

93. Phosphatidylglycerol transport via ABC system (n-C12:0, periplasm)
   Phosphatidylglycerol (didodecanoyl, n-C12:0) [cytoplasm] + ATP [cytoplasm] + H2O [cytoplasm] -> H+ [cytoplasm] + ADP [cytoplasm] + Phosphate [cytoplasm] + Phosphatidylglycerol (didodecanoyl, n-C12:0) [periplasm]
   Genes: G_MDH0520340__46__1 [MDH0520340.1]

94. Phosphatidylethanolamine transport via ABC system (n-C14:0, periplasm)
   ATP [cytoplasm] + H2O [cytoplasm] + Phosphatidylethanolamine (ditetradecanoyl, n-C14:0) [cytoplasm] -> H+ [cytoplasm] + Phosphatidylethanolamine (ditetradecanoyl, n-C14:0) [periplasm] + ADP [cytoplasm] + Phosphate [cytoplasm]
   Genes: G_MDH0520340__46__1 [MDH0520340.1]

95. Phosphatidate transport via ABC system (n-C14:1, periplasm)
   1,2-ditetradec-7-enoyl-sn-glycerol 3-phosphate [cytoplasm] + ATP [cytoplasm] + H2O [cytoplasm] -> H+ [cytoplasm] + ADP [cytoplasm] + Phosphate [cytoplasm] + 1,2-ditetradec-7-enoyl-sn-glycerol 3-phosphate [periplasm]
   Genes: G_MDH0520340__46__1 [MDH0520340.1]

96. Phosphatidate transport via ABC system (n-C16:1, periplasm)
   ATP [cytoplasm] + 1,2-dihexadec-9-enoyl-sn-glycerol 3-phosphate [cytoplasm] + H2O [cytoplasm] -> H+ [cytoplasm] + ADP [cytoplasm] + Phosphate [cytoplasm] + 1,2-dihexadec-9-enoyl-sn-glycerol 3-phosphate [periplasm]
   Genes: G_MDH0520340__46__1 [MDH0520340.1]

97. Phosphatidate transport via ABC system (n-C18:0, periplasm)
   ATP [cytoplasm] + H2O [cytoplasm] + 1,2-dioctadecanoyl-sn-glycerol 3-phosphate [cytoplasm] -> H+ [cytoplasm] + ADP [cytoplasm] + Phosphate [cytoplasm] + 1,2-dioctadecanoyl-sn-glycerol 3-phosphate [periplasm]
   Genes: G_MDH0520340__46__1 [MDH0520340.1]

98. Phosphatidylethanolamine transport via ABC system (n-C12:0, periplasm)
   ATP [cytoplasm] + Phosphatidylethanolamine (didodecanoyl, n-C12:0) [cytoplasm] + H2O [cytoplasm] -> H+ [cytoplasm] + Phosphatidylethanolamine (didodecanoyl, n-C12:0) [periplasm] + ADP [cytoplasm] + Phosphate [cytoplasm]
   Genes: G_MDH0520340__46__1 [MDH0520340.1]

99. Phosphatidylethanolamine transport via ABC system (n-C18:0, periplasm)
   ATP [cytoplasm] + H2O [cytoplasm] + Phosphatidylethanolamine (dioctadecanoyl, n-C18:0) [cytoplasm] -> H+ [cytoplasm] + ADP [cytoplasm] + Phosphate [cytoplasm] + Phosphatidylethanolamine (dioctadecanoyl, n-C18:0) [periplasm]
   Genes: G_MDH0520340__46__1 [MDH0520340.1]

100. Phosphatidylethanolamine transport via ABC system (n-C18:1, periplasm)
   ATP [cytoplasm] + Phosphatidylethanolamine (dioctadec-11-enoyl, n-C18:1) [cytoplasm] + H2O [cytoplasm] -> H+ [cytoplasm] + ADP [cytoplasm] + Phosphate [cytoplasm] + Phosphatidylethanolamine (dioctadec-11-enoyl, n-C18:1) [periplasm]
   Genes: G_MDH0520340__46__1 [MDH0520340.1]

101. Thiol:disulfide reductase (DsbG)
   Fused thiol:disulfide interchange protein (reduced) [cytoplasm] + Periplasmic disulfide isomerase/thiol-disulphide oxidase (oxidized) [periplasm] -> Fused thiol:disulfide interchange protein (oxidized) [cytoplasm] + Periplasmic disulfide isomerase/thiol-disulphide oxidase (reduced) [periplasm]
   Genes: G_MDH0518868__46__1 [MDH0518868.1] or G_MDH0519140__46__1 [MDH0519140.1]

102. L-alanine transport in via sodium symport (periplasm)
   Sodium [periplasm] + L-Alanine [periplasm] -> L-Alanine [cytoplasm] + Sodium [cytoplasm]

103. D-Malate transport via proton symport (2 H) (periplasm)
   2 H+ [periplasm] + D-Malate [periplasm] -> 2 H+ [cytoplasm] + D-Malate [cytoplasm]
   Genes: G_MDH0521525__46__1 [MDH0521525.1]

104. Fructoselysine transport via proton symport (periplasm)
   H+ [periplasm] + Fructoselysine [periplasm] -> H+ [cytoplasm] + Fructoselysine [cytoplasm]
   Genes: G_MDH0522119__46__1 [MDH0522119.1]

105. Psicoselysine transport via proton symport (periplasm)
   H+ [periplasm] + Psicoselysine [periplasm] -> H+ [cytoplasm] + Psicoselysine [cytoplasm]
   Genes: G_MDH0522119__46__1 [MDH0522119.1]

106. Methanol reversible transport via diffusion (periplasm)
   Methanol [periplasm] <-> Methanol [cytoplasm]
   Genes: none (spontaneous)

107. Ethanol reversible transport via diffusion (periplasm)
   Ethanol [periplasm] <-> Ethanol [cytoplasm]
   Genes: none (spontaneous)

108. Dimethyl sulfoxide transport via diffusion (periplasm)
   Dimethyl sulfoxide [periplasm] <-> Dimethyl sulfoxide [cytoplasm]
   Genes: none (spontaneous)

109. Pyridoxal import
   Pyridoxal [periplasm] -> Pyridoxal [cytoplasm]

110. Na+/ 2,3-Dioxo-L-gulonate symport (periplasm)
   Sodium [periplasm] + 2,3-Dioxo-L-gulonate [periplasm] -> 2,3-Dioxo-L-gulonate [cytoplasm] + Sodium [cytoplasm]
   Genes: G_MDH0524468__46__1 [MDH0524468.1] and G_MDH0524467__46__1 [MDH0524467.1]

111. L-tryptophan transport out (periplasm)
   L-Tryptophan [cytoplasm] -> L-Tryptophan [periplasm]
   Genes: G_MDH0520411__46__1 [MDH0520411.1]

112. L-tyrosine transport out (periplasm)
   L-Tyrosine [cytoplasm] -> L-Tyrosine [periplasm]
   Genes: G_MDH0520411__46__1 [MDH0520411.1]

113. L-phenylalanine transport out (periplasm)
   L-Phenylalanine [cytoplasm] -> L-Phenylalanine [periplasm]
   Genes: G_MDH0520411__46__1 [MDH0520411.1]

114. Quinate transport (periplasm)
   Quinate [periplasm] <-> Quinate [cytoplasm]

115. Cystine efflux transport
   L Cystine [cytoplasm] -> L Cystine [periplasm]
   Genes: G_MDH0523153__46__1 [MDH0523153.1]

116. 4-hydroxybenzoate transport out via antiporter
   H+ [periplasm] + 4-Hydroxybenzoate [cytoplasm] -> H+ [cytoplasm] + 4-Hydroxybenzoate [periplasm]
   Genes: G_MDH0524959__46__1 [MDH0524959.1]

117. L-isoleucine reversible transport via proton symport (periplasm)
   H+ [periplasm] + L-Isoleucine [periplasm] -> H+ [cytoplasm] + L-Isoleucine [cytoplasm]

118. 1-O-methyl-Beta-D-glucuronate transport via proton symport (periplasm)
   H+ [periplasm] + 1-O-methyl-Beta-D-glucuronate [periplasm] -> 1-O-methyl-Beta-D-glucuronate [cytoplasm] + H+ [cytoplasm]

119. Copper transport out via permease (no H+)
   Cu+ [cytoplasm] -> Cu+ [periplasm]
   Genes: G_MDH0523312__46__1 [MDH0523312.1] or G_MDH0524687__46__1 [MDH0524687.1] or G_MDH0522352__46__1 [MDH0522352.1] or G_MDH0524687__46__1 [MDH0524687.1] or G_MDH0522428__46__1 [MDH0522428.1] or G_MDH0521162__46__1 [MDH0521162.1] or G_MDH0521162__46__1 [MDH0521162.1]

120. Uric acid transporter
   H+ [periplasm] + Urate [periplasm] -> H+ [cytoplasm] + Urate [cytoplasm]
   Genes: G_MDH0523068__46__1 [MDH0523068.1] or G_MDH0520071__46__1 [MDH0520071.1]

121. L-valine reversible transport via proton symport (periplasm)
   L-Valine [periplasm] + H+ [periplasm] -> H+ [cytoplasm] + L-Valine [cytoplasm]

122. (S)-Propane-1,2-diol facilitated transport (periplasm)
   (S)-Propane-1,2-diol [periplasm] <-> (S)-Propane-1,2-diol [cytoplasm]

123. Fumarate transport via proton symport (3 H) (periplasm)
   Fumarate [periplasm] + 3 H+ [periplasm] -> 3 H+ [cytoplasm] + Fumarate [cytoplasm]

124. 2-Acyl-sn-glycero-3-phosphatidate (n-C14:1) transporter via facilitated diffusion (periplasm)
   2-tetradec-7-enoyl-sn-glycerol 3-phosphate [periplasm] -> 2-tetradec-7-enoyl-sn-glycerol 3-phosphate [cytoplasm]
   Genes: G_MDH0522022__46__1 [MDH0522022.1]

125. 2-Acyl-sn-glycero-3-phosphatidate (n-C18:0) transporter via facilitated diffusion (periplasm)
   2-octadecanoyl-sn-glycerol 3-phosphate [periplasm] -> 2-octadecanoyl-sn-glycerol 3-phosphate [cytoplasm]
   Genes: G_MDH0522022__46__1 [MDH0522022.1]

126. 2-Acyl-sn-glycero-3-phosphatidate (n-C16:0) transporter via facilitated diffusion (periplasm)
   2-hexadecanoyl-sn-glycerol 3-phosphate [periplasm] -> 2-hexadecanoyl-sn-glycerol 3-phosphate [cytoplasm]
   Genes: G_MDH0522022__46__1 [MDH0522022.1]

127. 2-Acyl-sn-glycero-3-phosphatidate (n-C14:0) transporter via facilitated diffusion (periplasm)
   2-tetradecanoyl-sn-glycerol 3-phosphate [periplasm] -> 2-tetradecanoyl-sn-glycerol 3-phosphate [cytoplasm]
   Genes: G_MDH0522022__46__1 [MDH0522022.1]

128. 2-Acyl-sn-glycero-3-phosphoethanolamine (n-C18:1) transporter via facilitated diffusion (periplasm)
   2-Acyl-sn-glycero-3-phosphoethanolamine (n-C18:1) [periplasm] -> 2-Acyl-sn-glycero-3-phosphoethanolamine (n-C18:1) [cytoplasm]
   Genes: G_MDH0522022__46__1 [MDH0522022.1]

129. 2-Acyl-sn-glycero-3-phosphoglycerol (n-C12:0) transporter via facilitated diffusion (periplasm)
   2-Acyl-sn-glycero-3-phosphoglycerol (n-C12:0) [periplasm] -> 2-Acyl-sn-glycero-3-phosphoglycerol (n-C12:0) [cytoplasm]
   Genes: G_MDH0522022__46__1 [MDH0522022.1]

130. 2-Acyl-sn-glycero-3-phosphatidate (n-C18:1) transporter via facilitated diffusion (periplasm)
   2-octadec-11-enoyl-sn-glycerol 3-phosphate [periplasm] -> 2-octadec-11-enoyl-sn-glycerol 3-phosphate [cytoplasm]
   Genes: G_MDH0522022__46__1 [MDH0522022.1]

131. 2-Acyl-sn-glycero-3-phosphatidate (n-C16:1) transporter via facilitated diffusion (periplasm)
   2-hexadec-9-enoyl-sn-glycerol 3-phosphate [periplasm] -> 2-hexadec-9-enoyl-sn-glycerol 3-phosphate [cytoplasm]
   Genes: G_MDH0522022__46__1 [MDH0522022.1]

132. 2-Acyl-sn-glycero-3-phosphoethanolamine (n-C16:1) transporter via facilitated diffusion (periplasm)
   2-Acyl-sn-glycero-3-phosphoethanolamine (n-C16:1) [periplasm] -> 2-Acyl-sn-glycero-3-phosphoethanolamine (n-C16:1) [cytoplasm]
   Genes: G_MDH0522022__46__1 [MDH0522022.1]

133. 2-Acyl-sn-glycero-3-phosphoethanolamine (n-C14:1) transporter via facilitated diffusion (periplasm)
   2-Acyl-sn-glycero-3-phosphoethanolamine (n-C14:1) [periplasm] -> 2-Acyl-sn-glycero-3-phosphoethanolamine (n-C14:1) [cytoplasm]
   Genes: G_MDH0522022__46__1 [MDH0522022.1]

134. 2-Acyl-sn-glycero-3-phosphoethanolamine (n-C18:0) transporter via facilitated diffusion (periplasm)
   2-Acyl-sn-glycero-3-phosphoethanolamine (n-C18:0) [periplasm] -> 2-Acyl-sn-glycero-3-phosphoethanolamine (n-C18:0) [cytoplasm]
   Genes: G_MDH0522022__46__1 [MDH0522022.1]

135. 2-Acyl-sn-glycero-3-phosphoethanolamine (n-C16:0) transporter via facilitated diffusion (periplasm)
   2-Acyl-sn-glycero-3-phosphoethanolamine (n-C16:0) [periplasm] -> 2-Acyl-sn-glycero-3-phosphoethanolamine (n-C16:0) [cytoplasm]
   Genes: G_MDH0522022__46__1 [MDH0522022.1]

136. 2-Acyl-sn-glycero-3-phosphoethanolamine (n-C14:0) transporter via facilitated diffusion (periplasm)
   2-Acyl-sn-glycero-3-phosphoethanolamine (n-C14:0) [periplasm] -> 2-Acyl-sn-glycero-3-phosphoethanolamine (n-C14:0) [cytoplasm]
   Genes: G_MDH0522022__46__1 [MDH0522022.1]

137. 2-Acyl-sn-glycero-3-phosphoglycerol (n-C16:0) transporter via facilitated diffusion (periplasm)
   2-Acyl-sn-glycero-3-phosphoglycerol (n-C16:0) [periplasm] -> 2-Acyl-sn-glycero-3-phosphoglycerol (n-C16:0) [cytoplasm]
   Genes: G_MDH0522022__46__1 [MDH0522022.1]